One subsystem of Path2Models BMID000000140577, a genome-scale metabolic model of Muricauda ruestringensis (strain DSM 13258 / LMG 19739 / B1): 29 reactions and 64 genes.
The model assigns no subsystems; reactions are grouped by the KEGG pathway of their KEGG reaction, so a group may be only a fragment of its pathway. Arrows are two-way because the pipeline did not curate directions.

- ADP + phosphate + succinyl-CoA(5-) ⇌ CoA + succinate(2-) + ATP in the intracellular. Succinate:CoA ligase (ADP-forming) (EC 6.2.1.4, 6.2.1.5), encoded by Murru_0353 or Murru_3108.
- H(+) + succinate(2-) + FAD ⇌ H(+) + FADH2 + fumarate(2-) in the intracellular. Succinate:(acceptor) oxidoreductase (EC 1.3.5.1, 1.3.99.1), encoded by Murru_1443 or Murru_1445 or Murru_1446.
- H2O + fumarate(2-) ⇌ (S)-malate in the intracellular. (S)-malate hydro-lyase (fumarate-forming) (EC 4.2.1.2), encoded by Murru_2989 or MetaCyc_GI6V_3035_MONOMER or MetaCyc_GI6V_3034_MONOMER.
- H(+) + NADH(2-) + oxaloacetate ⇌ NAD(+) + (S)-malate in the intracellular. (S)-malate:NAD+ oxidoreductase (EC 1.1.1.299, 1.1.1.37, 1.1.1.38), encoded by Murru_0501 or MetaCyc_GI6V_506_MONOMER.
- succinyl-CoA(5-) + (S)-malate ⇌ (S)-malyl-CoA + succinate(2-) in the intracellular. succinyl-CoA:malate CoA-transferase (EC 2.8.3.-), encoded by Murru_0353 or Murru_3108.
- H(+) + NADH(2-) + acetoacetyl-CoA(4-) ⇌ (S)-3-hydroxybutanoyl-CoA(4-) + NAD(+) in the intracellular. (S)-3-Hydroxybutanoyl-CoA:NAD+ oxidoreductase (EC 1.1.1.157, 1.1.1.211, 1.1.1.35), encoded by Murru_0099 or Murru_3445.
- H2O + crotonoyl-CoA(4-) ⇌ (S)-3-hydroxybutanoyl-CoA(4-) in the intracellular. (S)-3-Hydroxybutanoyl-CoA hydro-lyase (EC 4.2.1.-, 4.2.1.116, 4.2.1.17, 4.2.1.55), encoded by Murru_1441 or MetaCyc_GI6V_1241_MONOMER.
- H(+) + NADH(2-) + (6R)-5,10-methylenetetrahydrofolate ⇌ 5-methyltetrahydrofolate(2-) + NAD(+) in the intracellular. 5-methyltetrahydrofolate:NAD+ oxidoreductase (EC 1.5.1.20), encoded by Murru_1968 or MetaCyc_GI6V_1994_MONOMER.
- H2O + cis-aconitate(3-) ⇌ isocitrate(3-) in the intracellular. isocitrate hydro-lyase (cis-aconitate-forming) (EC 4.2.1.3), encoded by Murru_2220 or Murru_2634 or Murru_3358.
- CO(2) + 2-oxoglutarate + NADPH ⇌ NADP(+) + isocitrate(3-) in the intracellular. Isocitrate:NADP+ oxidoreductase (decarboxylating) (EC 1.1.1.42), encoded by Murru_0014.
- (6R)-5,10-methylenetetrahydrofolate + NADP(+) ⇌ (6R)-5,10-methenyltetrahydrofolate + NADPH in the intracellular. 5,10-methylenetetrahydrofolate:NADP+ oxidoreductase (EC 1.5.1.5), encoded by Murru_0633 or MetaCyc_GI6V_638_MONOMER.
- H2O + (6R)-5,10-methenyltetrahydrofolate ⇌ H(+) + 10-formyltetrahydrofolate(2-) in the intracellular. 5,10-Methenyltetrahydrofolate 5-hydrolase (decyclizing) (EC 3.5.4.9, 6.3.4.3), encoded by Murru_0633 or MetaCyc_GI6V_638_MONOMER.
- ATP + formate + (6S)-5,6,7,8-tetrahydrofolate ⇌ 10-formyltetrahydrofolate(2-) + ADP + phosphate in the intracellular. Formate:tetrahydrofolate ligase (ADP-forming) (EC 3.5.4.9, 6.3.4.3), encoded by Murru_1093 or Murru_0866 or Murru_1209 or MetaCyc_GI6V_1107_MONOMER.
- H2O + cis-aconitate(3-) ⇌ citrate in the intracellular. citrate hydro-lyase (cis-aconitate-forming) (EC 4.2.1.3, 4.2.1.4), encoded by Murru_2220 or Murru_2634 or Murru_3358 or MetaCyc_GI6V_2252_MONOMER or MetaCyc_GI6V_3405_MONOMER or MetaCyc_GI6V_2676_MONOMER.
- CoA + citrate + ATP ⇌ acetyl-CoA(4-) + oxaloacetate + ADP + phosphate in the intracellular. acetyl-CoA:oxaloacetate C-acetyltransferase [(pro-S)-carboxymethyl-forming, ADP-phosphorylating] (EC 2.3.3.8, 4.1.3.6), encoded by Murru_0649.
- diphosphate(3-) + AMP + acetyl-CoA(4-) ⇌ CoA + acetate + ATP in the intracellular. Acetate:CoA ligase (AMP-forming) (EC 6.2.1.1), encoded by Murru_2926 or MetaCyc_GI6V_2969_MONOMER.
- acetyl phosphate(2-) + ADP ⇌ acetate + ATP in the intracellular. ATP:acetate phosphotransferase (EC 2.7.2.1, 2.7.2.15), encoded by MetaCyc_GI6V_714_MONOMER.
- CoA + acetoacetyl-CoA(4-) ⇌ 2 acetyl-CoA(4-) in the intracellular. Acetyl-CoA:acetyl-CoA C-acetyltransferase (EC 2.3.1.16, 2.3.1.9), encoded by Murru_2454.
- H(+) + malonyl-CoA(5-) + ADP + phosphate ⇌ acetyl-CoA(4-) + ATP + bicarbonate in the intracellular. Acetyl-CoA:carbon-dioxide ligase (ADP-forming) (EC 6.4.1.2), encoded by Murru_1267 or Murru_1268 or Murru_2039 or Murru_2244.
- H(+) + (S)-methylmalonyl-CoA(5-) + ADP + phosphate ⇌ ATP + bicarbonate + propionyl-CoA(4-) in the intracellular. Propanoyl-CoA:carbon-dioxide ligase (ADP-forming) (EC 6.4.1.3), encoded by Murru_0243 or Murru_0244.
- pyruvate + ATP + bicarbonate ⇌ H(+) + oxaloacetate + ADP + phosphate in the intracellular. Pyruvate:carbon-dioxide ligase (ADP-forming) (EC 6.4.1.1), encoded by MetaCyc_GI6V_245_MONOMER.
- H(+) + oxaloacetate + phosphate ⇌ CO(2) + H2O + phosphoenolpyruvate in the intracellular. phosphate:oxaloacetate carboxy-lyase (adding phosphate;phosphoenolpyruvate-forming) (EC 4.1.1.31), encoded by Murru_2129 or Murru_0541 or Murru_0998.
- H(+) + CO(2) + reduced ferredoxin + acetyl-CoA(4-) ⇌ CoA + oxidized ferredoxin + pyruvate in the intracellular. pyruvate:ferredoxin 2-oxidoreductase (CoA-acetylating) (EC 1.2.7.-, 1.2.7.1), encoded by Murru_0733 or Murru_0734 or Murru_1943 or Murru_2392 or Murru_3269.
- 2 H(+) + CO(2) + 2 reduced ferredoxin + succinyl-CoA(5-) ⇌ CoA + 2 oxidized ferredoxin + 2-oxoglutarate in the intracellular. 2-oxoglutarate:ferredoxin oxidoreductase (decarboxylating) (EC 1.2.7.3), encoded by Murru_1801 or Murru_1802 or Murru_2200 or Murru_2392 or Murru_3269.
- pyruvate + ATP + phosphate ⇌ H(+) + diphosphate(3-) + AMP + phosphoenolpyruvate in the intracellular. ATP:pyruvate,phosphate phosphotransferase (EC 2.7.9.1), encoded by Murru_2866 or MetaCyc_GI6V_2908_MONOMER.
- H2O + pyruvate + ATP ⇌ 2 H(+) + AMP + phosphoenolpyruvate + phosphate in the intracellular. ATP:pyruvate,water phosphotransferase (EC 2.7.9.2), encoded by Murru_0452 or Murru_2687 or Murru_1204 or MetaCyc_GI6V_455_MONOMER or MetaCyc_GI6V_2729_MONOMER.
- CoA + acetyl phosphate(2-) ⇌ acetyl-CoA(4-) + phosphate in the intracellular. acetyl-CoA:phosphate acetyltransferase (EC 2.3.1.8), encoded by MetaCyc_GI6V_1890_MONOMER.
- succinyl-CoA(5-) ⇌ (R)-methylmalonyl-CoA(5-) in the intracellular. (R)-Methylmalonyl-CoA CoA-carbonylmutase (EC 5.4.99.2), encoded by Murru_0248 or Murru_0249 or Murru_0397.
- (R)-methylmalonyl-CoA(5-) ⇌ (S)-methylmalonyl-CoA(5-) in the intracellular. Methylmalonyl-CoA epimerase (EC 5.1.99.1), encoded by Murru_1290.

Genes: Murru_2926, MetaCyc_GI6V_2969_MONOMER, Murru_0353, Murru_3108, Murru_2989, MetaCyc_GI6V_3035_MONOMER, MetaCyc_GI6V_3034_MONOMER, Murru_2220, Murru_2634, Murru_3358, MetaCyc_GI6V_2252_MONOMER, MetaCyc_GI6V_3405_MONOMER, MetaCyc_GI6V_2676_MONOMER, Murru_0501, MetaCyc_GI6V_506_MONOMER, Murru_0099, Murru_3445, Murru_2454, Murru_0248, Murru_0249, Murru_0397, Murru_1290, Murru_0243, Murru_0244, Murru_0014, Murru_2129, Murru_0541, Murru_0998, Murru_2866, MetaCyc_GI6V_2908_MONOMER, Murru_0452, Murru_2687, Murru_1204, MetaCyc_GI6V_455_MONOMER, MetaCyc_GI6V_2729_MONOMER, Murru_1267, Murru_1268, Murru_2039, Murru_2244, Murru_1443, Murru_1445, Murru_1446, Murru_1968, MetaCyc_GI6V_1994_MONOMER, Murru_0633, MetaCyc_GI6V_638_MONOMER, Murru_1093, Murru_0866, Murru_1209, MetaCyc_GI6V_1107_MONOMER, Murru_0733, Murru_0734, Murru_1943, Murru_2392, Murru_3269, Murru_0649, Murru_1801, Murru_1802, Murru_2200, Murru_1441, MetaCyc_GI6V_1241_MONOMER, MetaCyc_GI6V_245_MONOMER, MetaCyc_GI6V_714_MONOMER, MetaCyc_GI6V_1890_MONOMER

Subsystem: Carbon fixation pathways in prokaryotes